Path2Models BMID000000141390: Methane metabolism
Organism: Shigella boydii serotype 4 (strain Sb227)
30 reactions and 73 genes.
The model assigns no subsystems; reactions are grouped by the KEGG pathway of their KEGG reaction, so a group may be only a fragment of its pathway. Arrows are two-way because the pipeline did not curate directions.

reaction | equation | compartment | EC | gene rule | PMID
D-fructose-1,6-bisphosphate D-glyceraldehyde-3-phosphate-lyase (glycerone-phosphate-forming) | D-fructofuranose 1,6-bisphosphate(4-) <-> D-glyceraldehyde 3-phosphate + glycerone phosphate | intracellular | 4.1.2.13 | SBO_0918 or SBO_3068 or MetaCyc_GJFL_2046_MONOMER or MetaCyc_GJFL_2779_MONOMER or MetaCyc_GJFL_3885_MONOMER or MetaCyc_GJFL_915_MONOMER or MetaCyc_GJFL_3065_MONOMER | -
ATP:glycerone phosphotransferase | H(+) + ADP + glycerone phosphate <-> ATP + glycerone | intracellular | 2.7.1.29 | SBO_1870 or SBO_1871 or MetaCyc_GJFL_1869_MONOMER | -
ATP:D-fructose-6-phosphate 1-phosphotransferase | H(+) + D-fructofuranose 1,6-bisphosphate(4-) + ADP <-> ATP + beta-D-fructofuranose 6-phosphate(2-) | intracellular | 2.7.1.11 | SBO_1367 or SBO_3933 or SBO_3942 or SBO_4214 or MetaCyc_GJFL_1364_MONOMER or MetaCyc_GJFL_3930_MONOMER | -
D-Fructose-1,6-bisphosphate 1-phosphohydrolase | H2O + D-fructofuranose 1,6-bisphosphate(4-) <-> beta-D-fructofuranose 6-phosphate(2-) + phosphate | intracellular | 3.1.3.11 | SBO_3942 or SBO_4214 or SBO_1367 or SBO_3933 or MetaCyc_GJFL_3939_MONOMER or MetaCyc_GJFL_4211_MONOMER | -
3-Phosphoserine:2-oxoglutarate aminotransferase | 2-oxoglutarate + O-phospho-L-serine <-> 3-phospho-hydroxypyruvate + L-glutamate | intracellular | 2.6.1.52 | SBO_2193 or MetaCyc_GJFL_2190_MONOMER | -
3-Phospho-D-glycerate:NAD+ 2-oxidoreductase | H(+) + NADH(2-) + 3-phospho-hydroxypyruvate <-> 3-phospho-D-glycerate + NAD(+) | intracellular | 1.1.1.95 | SBO_2700 or SBO_3080 or MetaCyc_GJFL_2697_MONOMER or MetaCyc_GJFL_3077_MONOMER | -
2-Phospho-D-glycerate 2,3-phosphomutase | 3-phospho-D-glycerate <-> 2-phospho-D-glycerate | intracellular | 5.4.2.1, 5.4.2.4 | SBO_0610 or SBO_3618 or SBO_4458 or MetaCyc_GJFL_607_MONOMER or MetaCyc_GJFL_3615_MONOMER or MetaCyc_GJFL_4455_MONOMER | -
2-phospho-D-glycerate hydro-lyase (phosphoenolpyruvate-forming) | H2O + phosphoenolpyruvate <-> 2-phospho-D-glycerate | intracellular | 4.2.1.11 | SBO_2660 or MetaCyc_GJFL_2657_MONOMER | -
ATP:(R)-glycerate 2-phosphotransferase | H(+) + 2-phospho-D-glycerate + ADP <-> D-glycerate + ATP | intracellular | 2.7.1.165, 2.7.1.31 | MetaCyc_GJFL_2986_MONOMER | -
D-Glycerate:NAD+ 2-oxidoreductase | H(+) + NADH(2-) + 3-hydroxypyruvate <-> D-glycerate + NAD(+) | intracellular | 1.1.1.26, 1.1.1.29, 1.1.1.79, 1.1.1.81 | SBO_2035 | -
(S)-malate:NAD+ oxidoreductase | H(+) + NADH(2-) + oxaloacetate <-> NAD(+) + (S)-malate | intracellular | 1.1.1.299, 1.1.1.37, 1.1.1.38 | SBO_3153 or MetaCyc_GJFL_3150_MONOMER | -
(S)-Malate:CoA ligase (ADP-forming) | CoA + ATP + (S)-malate <-> (S)-malyl-CoA + ADP + phosphate | intracellular | 6.2.1.9 | MetaCyc_GJFL_583_MONOMER | -
(3S)-3-carboxy-3-hydroxypropanoyl-CoA glyoxylate-lyase (acetyl-CoA-forming) | acetyl-CoA(4-) + glyoxylate <-> (S)-malyl-CoA | intracellular | 4.1.3.24 | - | -
Formate:NAD+ oxidoreductase | formate + NAD(+) <-> NADH(2-) + CO(2) | intracellular | 1.2.1.2 | SBO_1581 or SBO_1582 or SBO_1583 or SBO_3906 or SBO_3907 or SBO_3908 or MetaCyc_GJFL_2795_MONOMER | -
phosphate:oxaloacetate carboxy-lyase (adding phosphate;phosphoenolpyruvate-forming) | H(+) + oxaloacetate + phosphate <-> CO(2) + H2O + phosphoenolpyruvate | intracellular | 4.1.1.31 | SBO_3975 or SBO_3390 | -
pyruvate:ferredoxin 2-oxidoreductase (CoA-acetylating) | H(+) + CO(2) + reduced ferredoxin + acetyl-CoA(4-) <-> CoA + oxidized ferredoxin + pyruvate | intracellular | 1.2.7.-, 1.2.7.1 | SBO_0103 or SBO_0104 or SBO_0105 or SBO_0713 or SBO_2189 or SBO_2979 or SBO_3970 or SBO_1688 | -
ATP:pyruvate,water phosphotransferase | H2O + pyruvate + ATP <-> 2 H(+) + AMP + phosphoenolpyruvate + phosphate | intracellular | 2.7.9.2 | SBO_1427 or SBO_1162 or SBO_1454 or MetaCyc_GJFL_1424_MONOMER | -
formate:NADP+ oxidoreductase | formate + NADP(+) <-> CO(2) + NADPH | intracellular | 1.2.1.2, 1.2.1.43 | SBO_1581 or SBO_1582 or SBO_1583 or SBO_3906 or SBO_3907 or SBO_3908 | -
methanol:NAD+ oxidoreductase | H(+) + NADH(2-) + formaldehyde <-> methanol + NAD(+) | intracellular | 1.1.1.244 | SBO_3962 | -
Methanol:oxygen oxidereductase | hydrogen peroxide + formaldehyde <-> methanol + dioxygen | intracellular | 1.1.3.13 | SBO_3962 | -
methanol:ferricytochrome-c oxidoreductase | 2 H(+) + 2 ferrocytochrome c + formaldehyde <-> methanol + 2 ferricytochrome c | intracellular | 1.1.2.7 | SBO_3962 | -
O-phospho-L-serine phosphohydrolase | H2O + O-phospho-L-serine <-> L-serine + phosphate | intracellular | 3.1.3.2, 3.1.3.26, 3.1.3.3, 3.1.3.8 | SBO_4451 or MetaCyc_GJFL_4448_MONOMER | -
5,10-Methylenetetrahydrofolate:glycine hydroxymethyltransferase | (6R)-5,10-methylenetetrahydrofolate + H2O + glycine <-> L-serine + (6S)-5,6,7,8-tetrahydrofolate | intracellular | 2.1.2.1 | SBO_2579 or SBO_3087 or MetaCyc_GJFL_800_MONOMER or MetaCyc_GJFL_2576_MONOMER | -
5,10-methylenetetrahydromethanopterin:glycine hydroxymethyltransferase | H2O + glycine + 5,10-methylenetetrahydromethanopterin(3-) <-> L-serine + 5,6,7,8-tetrahydromethanopterin(3-) | intracellular | 2.1.2.-, 2.1.2.1 | SBO_2579 | -
L-Serine:glyoxylate aminotransferase | L-serine + glyoxylate <-> glycine + 3-hydroxypyruvate | intracellular | 2.6.1.45 | SBO_2579 | -
acetyl-CoA:phosphate acetyltransferase | CoA + acetyl phosphate(2-) <-> acetyl-CoA(4-) + phosphate | intracellular | 2.3.1.8 | SBO_2332 or SBO_2473 or MetaCyc_GJFL_2470_MONOMER or MetaCyc_GJFL_2329_MONOMER | -
Acetate:CoA ligase (AMP-forming) | diphosphate(3-) + AMP + acetyl-CoA(4-) <-> CoA + acetate + ATP | intracellular | 6.2.1.1 | MetaCyc_GJFL_1280_MONOMER | -
ATP:acetate phosphotransferase | acetyl phosphate(2-) + ADP <-> acetate + ATP | intracellular | 2.7.2.1, 2.7.2.15 | SBO_2331 or MetaCyc_GJFL_2328_MONOMER | -
S-Formylglutathione hydrolase | H2O + S-formylglutathionate(1-) <-> H(+) + formate + glutathione | intracellular | 3.1.2.12 | SBO_2173 | -
S-(hydroxymethyl)glutathione synthase | formaldehyde + glutathione <-> S-(hydroxymethyl)glutathione(1-) | intracellular | 4.4.1.22 | - | -

Genes: SBO_0918, SBO_3068, MetaCyc_GJFL_2046_MONOMER, MetaCyc_GJFL_2779_MONOMER, MetaCyc_GJFL_3885_MONOMER, MetaCyc_GJFL_915_MONOMER, MetaCyc_GJFL_3065_MONOMER, SBO_2660, MetaCyc_GJFL_2657_MONOMER, SBO_0610, SBO_3618, SBO_4458, MetaCyc_GJFL_607_MONOMER, MetaCyc_GJFL_3615_MONOMER, MetaCyc_GJFL_4455_MONOMER, SBO_1367, SBO_3933, SBO_3942, SBO_4214, MetaCyc_GJFL_1364_MONOMER, MetaCyc_GJFL_3930_MONOMER, MetaCyc_GJFL_3939_MONOMER, MetaCyc_GJFL_4211_MONOMER, SBO_3153, MetaCyc_GJFL_3150_MONOMER, SBO_2700, SBO_3080, MetaCyc_GJFL_2697_MONOMER, MetaCyc_GJFL_3077_MONOMER, SBO_2193, MetaCyc_GJFL_2190_MONOMER, SBO_4451, MetaCyc_GJFL_4448_MONOMER, SBO_2579, SBO_3087, MetaCyc_GJFL_800_MONOMER, MetaCyc_GJFL_2576_MONOMER, SBO_2035, SBO_2332, SBO_2473, MetaCyc_GJFL_2470_MONOMER, MetaCyc_GJFL_2329_MONOMER, SBO_2331, MetaCyc_GJFL_2328_MONOMER, SBO_1870, SBO_1871, MetaCyc_GJFL_1869_MONOMER, SBO_3975, SBO_3390, SBO_1427, SBO_1162, SBO_1454, MetaCyc_GJFL_1424_MONOMER, SBO_1581, SBO_1582, SBO_1583, SBO_3906, SBO_3907, SBO_3908, MetaCyc_GJFL_2795_MONOMER, SBO_2173, SBO_3962, SBO_0103, SBO_0104, SBO_0105, SBO_0713, SBO_2189, SBO_2979, SBO_3970, SBO_1688, MetaCyc_GJFL_2986_MONOMER, MetaCyc_GJFL_583_MONOMER, MetaCyc_GJFL_1280_MONOMER